output_orthofinder_from_HS (PaulineGHG/aucomana): NAD de novo biosynthesis I (from aspartate)
Organism: an organism or community that the file does not name
5 reactions and 5 genes.

1. L-aspartate oxidase
   L-aspartate + dioxygen → H+ + 2-iminosuccinate + hydrogen peroxide  (cytosol)
   Genes: c3098

2. quinolinate synthetase complex, A subunit
   2-iminosuccinate + glycerone phosphate → quinolinate + 2 H2O + phosphate  (cytosol)
   Genes: c0825

3. nicotinate-nucleotide diphosphorylase (carboxylating)
   5-phospho-α-D-ribose 1-diphosphate + quinolinate + 2 H+ → CO2 + β-nicotinate D-ribonucleotide + diphosphate  (cytosol)
   Genes: c0128

4. nicotinate (nicotinamide) nucleotide adenylyltransferase
   ATP + H+ + β-nicotinate D-ribonucleotide → nicotinate adenine dinucleotide + diphosphate  (cytosol)
   Genes: c0730

5. NAD+ synthetase
   nicotinate adenine dinucleotide + ammonium + ATP → H+ + AMP + diphosphate + NAD+  (cytosol)
   Genes: c2139